1496.16375.PATRIC.KEGGprot.bhi (csbl/cdifficile_diet_interactions): D-Glutamine and D-glutamate metabolism
Organism: an organism or community that the file does not name
4 reactions and 5 genes.
The model file names no subsystems; reactions are grouped by the subsystem or pathway that their identifiers have in BiGG, VMH, KEGG or MetaCyc, so a group may be only a fragment of its pathway.
Gene identifiers with a prefix, such as cdf:CD630_35180, appear to be sequence matches in KEGG and can belong to other species.

1. UDP-N-acetylmuramate:L-alanine ligase (ADP-forming), EC 6.3.2.8
   UDP-MurNAc + ATP + L-Alanine => UDP-N-acetylmuramoyl-L-alanine + ADP + Phosphate + H+  (cytosol)
   Genes: cdf:CD630_35180

2. UDP-N-acetylmuramoyl-L-alanine:D-glutamate ligase(ADP-forming), EC 6.3.2.9
   UDP-N-acetylmuramoyl-L-alanine + ATP + D-Glutamate => UDP-N-acetylmuramoyl-L-alanyl-D-glutamate + ADP + Phosphate + H+  (cytosol)
   Genes: cdf:CD630_26530

3. D-Glutamine amidohydrolase, EC 3.5.1.2, 3.5.1.35, 3.5.1.38
   D-Glutamine + H2O => D-Glutamate + NH3  (cytosol)
   Genes: cdf:CD630_05580 or hht:F506_08165

4. Glutamate Racemase, EC 5.1.1.3
   L-Glutamate <=> D-Glutamate  (cytosol)
   Genes: cdf:CD630_35620